Phospholipid Biosynthesis CL(10:0/19:1(9Z)/10:0/19:1(9Z)) (SMP0559423)

Organism: Alloprevotella tannerae ATCC 51259
Category: Metabolite Pathway / Metabolic
Propagated by homology from SMP0001778

Summary:
Phospholipids are membrane components in E. coli. The major phospholipids of E. coli are phosphatidylethanolamine, phosphatidylglycerol, and cardiolipin. All phospholipids contain sn-glycerol-3-phosphate esterified with fatty acids at the sn-1 and sn-2 positions. The reaction starts from a glycerone phosphate (dihydroxyacetone phosphate) produced in glycolysis. The glycerone phosphate is transformed into an sn-glycerol 3-phosphate (glycerol 3 phosphate) by NADPH-driven glycerol-3-phosphate dehydrogenase. sn-Glycerol 3-phosphate is transformed to a 1-acyl-sn-glycerol 3-phosphate (lysophosphatidic acid). This can be achieved by an sn-glycerol-3-phosphate acyltransferase that interacts either with a long-chain acyl-CoA or with an acyl-[acp]. The 1-acyl-sn-glycerol 3-phosphate is transformed into a 1,2-diacyl-sn-glycerol 3-phosphate (phosphatidic acid) through a 1-acylglycerol-3-phosphate O-acyltransferase. This compound is then converted into a CPD-diacylglycerol through a CTP phosphatidate cytididyltransferase. CPD-diacylglycerol can be transformed either into an L-1-phosphatidylserine or an L-1-phosphatidylglycerol-phosphate through a phosphatidylserine synthase or a phosphatidylglycerophosphate synthase, respectively. The L-1-phosphatidylserine transforms into L-1-phosphatidylethanolamine through a phosphatidylserine decarboxylase. On the other hand, L-1-phosphatidylglycerol-phosphate gets transformed into an L-1-phosphatidyl-glycerol through a phosphatidylglycerophosphatase. These 2 products combine to produce a cardiolipin and an ethanolamine. The L-1 phosphatidyl-glycerol can also interact with cardiolipin synthase resulting in a glycerol and a cardiolipin.